iSbBS512_1146 (pascalaldo/bigg_models_data): Fatty Acid Degradation
Organism: an organism or community that the file does not name
3 reactions and 1 gene.
The model file names no subsystems; reactions are grouped by the subsystem or pathway that their identifiers have in BiGG, VMH, KEGG or MetaCyc, so a group may be only a fragment of its pathway.

- H+ + trans-Hex-2-enoyl-CoA + NADH -> Hexanoyl-CoA (n-C6:0CoA) + NAD+ in the cytosol. acyl-CoA dehydrogenase (hexanoyl-CoA) (EC 1.3.1.44), encoded by SbBS512_E0217.
- NAD+ + Octanoyl-CoA (n-C8:0CoA) -> H+ + NADH + trans-Oct-2-enoyl-CoA in the cytosol. acyl-CoA dehydrogenase (octanoyl-CoA) (EC 1.3.99.3), encoded by SbBS512_E0217.
- NAD+ + Tetradecanoyl-CoA (n-C14:0CoA) -> H+ + NADH + trans-Tetradec-2-enoyl-CoA in the cytosol. acyl-CoA dehydrogenase (tetradecanoyl-CoA) (EC 1.3.99.3), encoded by SbBS512_E0217.